One subsystem of 645462.3 (emmamglass/PATHGENN), a genome-scale metabolic model of Clostridioides difficile CD196: 40 reactions and 47 genes.
The model file names no subsystems; reactions are grouped by the subsystem or pathway that their identifiers have in BiGG, VMH, KEGG or MetaCyc, so a group may be only a fragment of its pathway.
Gene identifiers with a prefix, such as tep:TepRe1_0133, appear to be sequence matches in KEGG and can belong to other species.

1. Ferroxidase, Iron Ii:Oxygen Oxidoreductase, EC 1.16.3.1
   4 Fe2+ + O2 + 4 H+ ⇌ 4 fe3 + 2 H2O  (cytosol)
   Genes: tep:TepRe1_0133 or hcv:FTV88_2344 or cdc:CD196_2709 or saci:Sinac_7157

2. Atp:Cob(I)Alamin Co-Beta-Adenosyltransferase, EC 2.5.1.17
   Cbl + ATP ⇌ Calomide + Triphosphate  (cytosol)
   Genes: cdc:CD196_1794

3. Cobs, EC 2.7.8.26
   alpha-Ribazole + Adenosylcobinamide-GDP ⇌ H+ + GMP + Calomide  (cytosol)
   Genes: cdc:CD196_3213

4. S-Adenosyl-L-methionine:precorrin-3B C17-methyltransferase, EC 2.1.1.131
   Precorrin 3B + S-Adenosyl-L-methionine ⇌ Precorrin 4 + S-Adenosyl-homocysteine + 2 H+  (cytosol)
   Genes: fgo:C4N16_00305 or cdc:CD196_3200

5. precorrin-3B C17-methyltransferase, EC 2.1.1.131
   Cobalt-precorrin 3 + S-Adenosyl-L-methionine ⇌ Cobalt-precorrin 4 + S-Adenosyl-homocysteine + H+  (cytosol)
   Genes: fgo:C4N16_00305 or cdc:CD196_3200

6. S-Adenosyl-L-Methionine:Cobalt-Precorrin-5B (C1)-Methyltransferase, EC 2.1.1.195
   S-Adenosyl-L-methionine + Cobalt-precorrin 5B ⇌ S-Adenosyl-homocysteine + H+ + Cobalt-precorrin 6  (cytosol)
   Genes: cdc:CD196_3205 or shi:Shel_21220 or fpa:FPR_29210 or pth:PTH_0951 or fpr:FP2_02770

7. Uroporphyrinogen Methyltransferase, EC 2.1.1.107
   2 S-Adenosyl-L-methionine + UroporphyrinogenIII ⇌ Precorrin 2 + 2 S-Adenosyl-homocysteine + H+  (cytosol)
   Genes: cdc:CD196_3196

8. S-adenosyl-L-methionine:precorrin-4 C11 methyltransferase, EC 2.1.1.133
   S-Adenosyl-L-methionine + Precorrin 4 ⇌ Precorrin 5 + S-Adenosyl-homocysteine + H+  (cytosol)
   Genes: cdf:CD630_34260

9. Precorrin-4 C11-Methyltransferase, EC 2.1.1.133
   S-Adenosyl-L-methionine + Cobalt-precorrin 4 ⇌ S-Adenosyl-homocysteine + Cobalt-precorrin 5  (cytosol)
   Genes: cdf:CD630_34260

10. Cobalt-Precorrin5A Hydrolase, EC 3.7.1.12
   Cobalt-precorrin 5 + H2O ⇌ Cobalt-precorrin 5B + H+ + Acetaldehyde  (cytosol)
   Genes: cdc:CD196_3201

11. S-Adenosyl-L-methionine:uroporphyrin-III C-methyltransferase, EC 1.3.1.76
   NAD + Precorrin 2 ⇌ NADH + 2 H+ + Sirohydrochlorin  (cytosol)
   Genes: cdc:CD196_3194

12. Anaerobic Cobalt Chelatase, EC 4.99.1.3
   Co2+ + Sirohydrochlorin ⇌ Cobalt-precorrin 2 + 2 H+  (cytosol)
   Genes: cdc:CD196_3198 or kal:KALB_1452

13. Sirohydrochlorin Ferrochelatase, EC 4.99.1.4
   Sirohydrochlorin + Fe2+ ⇌ Siroheme + 2 H+  (cytosol)
   Genes: cdc:CD196_3194

14. precorrin-6A reductase, EC 1.3.1.54
   Cobalt-precorrin 6 + NADPH + 2 H+ ⇌ Cobalt-precorrin 6B + NADP  (cytosol)
   Genes: cdf:CD630_34230

15. precorrin-6Y:NADP+ oxidoreductase, EC 1.3.1.54
   Precorrin 6B + NADP ⇌ Precorrin 6A + NADPH + H+  (cytosol)
   Genes: cdf:CD630_34230

16. CobT, EC 2.4.2.21
   Nicotinate ribonucleotide + Dimethylbenzimidazole ⇌ alpha-Ribazole 5'-phosphate + H+ + Niacin  (cytosol)
   Genes: cdf:CD630_34390

17. alpha-ribazole 5-phosphate phosphatase, EC 3.1.3.73
   H2O + alpha-Ribazole 5'-phosphate → alpha-Ribazole + Phosphate  (cytosol)
   Genes: cdc:CD196_3212 or thep:DYI95_010310

18. RXN-10642, EC 4.1.1.37
   UroporphyrinogenI + 4 H+ → CoproporphyrinogenI + 4 CO2  (cytosol)
   Genes: cdc:CD196_1655

19. (S)-4-Amino-5-oxopentanoate 4,5-aminomutase, EC 5.4.3.8
   L-Glutamate1-semialdehyde ⇌ 5-Aminolevulinate  (cytosol)
   Genes: ncn:BZZ01_15460

20. 5-Aminolevulinate hydro-lyase(adding 5-aminolevulinate and, EC 4.2.1.24
   2 5-Aminolevulinate → Porphobilinogen + 2 H2O + H+  (cytosol)
   Genes: cdc:CD196_3195

21. (4-[2-carboxyethyl]-3-[carboxymethyl]pyrrol-2-yl)methyltransferase (hydrolysing), EC 2.5.1.61, 4.3.1.8
   H2O + 4 Porphobilinogen → 4 NH3 + Hydroxymethylbilane  (cytosol)
   Genes: cdc:CD196_3197

22. Hydroxymethylbilane hydro-lyase(cyclizing), EC 4.2.1.75
   Hydroxymethylbilane ⇌ UroporphyrinogenIII + H2O  (cytosol)
   Genes: ial:IALB_0540 or cdc:CD196_3196

23. Uroporphyrinogen Iii Decarboxylase, EC 4.1.1.37
   4 H+ + UroporphyrinogenIII → 4 CO2 + CoproporphyrinogenIII  (cytosol)
   Genes: cdc:CD196_1655

24. Coproporphyrinogen-Iii:S-Adenosyl-L-Methionine Oxidoreductase(Decarboxylating), EC 1.3.98.3, 1.3.99.22
   CoproporphyrinogenIII + 2 S-Adenosyl-L-methionine ⇌ ProtoporphyrinogenIX + 2 5'-Deoxyadenosine + 2 CO2 + 2 L-Methionine  (cytosol)
   Genes: roc:HF520_03170 or spoa:EQM13_11470 or hhl:Halha_1844 or grl:LPB144_08830

25. protoporphyrinogen IX:menaquinone oxidoreductase, EC 1.3.5.3
   ProtoporphyrinogenIX + 3 mql7 ⇌ Protoporphyrin + 3 Menaquinol  (cytosol)
   Genes: mhaz:BHR79_08075 or cdc:CD196_1602

26. Magnesium-protoporphyrin IX chelatase, EC 6.6.1.1
   Mg + Protoporphyrin + H2O + ATP ⇌ Mg-protoporphyrin IX + ADP + Phosphate + 3 H+  (cytosol)
   Genes: cyb:CYB_0714

27. threonine-phosphate synthase, EC 2.7.1.-, 2.7.1.177
   ATP + L-Threonine ⇌ L-Threonine phosphate + ADP + H+  (cytosol)
   Genes: cdc:CD196_3207

28. L-threonine-O-3-phosphate carboxy-lyase, EC 4.1.1.81
   L-Threonine phosphate + H+ → (R)-1-Aminopropan-2-yl phosphate + CO2  (cytosol)
   Genes: cdc:CD196_2533 or cdc:CD196_3208

29. Adenosylcobinamide-Phosphate Synthase, EC 6.3.1.10
   Adenosylcobyric acid + ATP + (R)-1-Aminopropan-2-yl phosphate ⇌ ADP + Phosphate + H+ + Adenosyl cobinamide phosphate  (cytosol)
   Genes: cdc:CD196_3209 or thv:ADU37_CDS17790

30. rxn04413, EC 2.7.1.156
   Adenosyl cobinamide + GTP ⇌ Adenosyl cobinamide phosphate + GDP + H+  (cytosol)
   Genes: cdf:CD630_34380

31. Adenosyl cobinamide phosphate guanyltransferase, EC 2.7.7.62
   GTP + Adenosyl cobinamide phosphate ⇌ Adenosylcobinamide-GDP + PPi  (cytosol)
   Genes: cdf:CD630_34380 or nid:NPIRD3C_0475

32. Adenosyl cobinamide kinase, EC 2.7.1.156
   Adenosyl cobinamide + ATP ⇌ Adenosyl cobinamide phosphate + ADP + H+  (cytosol)
   Genes: cdf:CD630_34380

33. precorrin-8X methylmutase, EC 5.4.1.2, 5.4.99.60
   Cobalt-precorrin 8 ⇌ H+ + Cobyrinate  (cytosol)
   Genes: cdf:CD630_34300

34. Cobyrinate:L-Glutamine Amido-Ligase (Adp-Forming), EC 6.3.5.11
   Cobyrinate + 2 H2O + 2 ATP + 2 L-Glutamine ⇌ Cob(II)yrinate diamide + 2 ADP + 2 Phosphate + 2 L-Glutamate + 2 H+  (cytosol)
   Genes: cdc:CD196_3210

35. rxn06887, EC 6.3.5.9
   Hydrogenobyrinate + 2 H2O + 2 ATP + 2 L-Glutamine ⇌ Hydrogenobyrinate diamide + 2 ADP + 2 Phosphate + 2 L-Glutamate + 2 H+  (cytosol)
   Genes: cdc:CD196_3210

36. adenosylcobyric acid synthase (glutamine-hydrolysing), EC 6.3.5.10
   Adenosyl cobyrinate diamide + 4 H2O + 4 ATP + 4 L-Glutamine ⇌ Adenosylcobyric acid + 4 ADP + 4 Phosphate + 4 L-Glutamate + 4 H+  (cytosol)
   Genes: cdf:CD630_34350

37. adenosylcobyric acid:(R)-1-aminopropan-2-ol ligase (ADP-forming), EC 6.3.1.10
   1-Aminopropan-2-ol + ATP + Adenosylcobyric acid ⇌ ADP + Phosphate + H+ + Adenosyl cobinamide  (cytosol)
   Genes: cdc:CD196_3209 or thv:ADU37_CDS17790

38. Hydrogenobyrinic-Acid-A,C-Diamide:Cobalt Cobalt-Ligase (Adp-Forming), EC 6.6.1.2
   H2O + ATP + Co2+ + Hydrogenobyrinate diamide ⇌ ADP + Phosphate + 5 H+ + Cob(II)yrinate diamide  (cytosol)
   Genes: ruk:A4V00_03225

39. Precorrin 8X 11,12-methylmutase, EC 5.4.1.2, 5.4.99.61
   Precorrin 8 + 3 H+ ⇌ Hydrogenobyrinate  (cytosol)
   Genes: cdf:CD630_34300

40. Atp-Dependent Ferredoxin:Protochlorophyllide-A 7,8-Oxidoreductase, EC 1.18.-.-, 1.3.7.7
   Protochlorophyllide + H2O + ATP + H+ ⇌ Chlorophyllide + ADP + Phosphate  (cytosol)
   Genes: mdi:METDI5870

Genes: tep:TepRe1_0133, hcv:FTV88_2344, cdc:CD196_2709, saci:Sinac_7157, cdc:CD196_1794, fgo:C4N16_00305, cdc:CD196_3200, cdf:CD630_34230, ial:IALB_0540, cdc:CD196_3196, cdc:CD196_3201, cdf:CD630_34380, nid:NPIRD3C_0475, roc:HF520_03170, spoa:EQM13_11470, hhl:Halha_1844, grl:LPB144_08830, cdf:CD630_34390, cyb:CYB_0714, cdc:CD196_3195, cdc:CD196_3205, shi:Shel_21220, fpa:FPR_29210, pth:PTH_0951, fpr:FP2_02770, cdc:CD196_1655, cdc:CD196_3213, ncn:BZZ01_15460, cdf:CD630_34260, cdc:CD196_3210, cdc:CD196_3198, kal:KALB_1452, cdc:CD196_3207, cdc:CD196_2533, cdc:CD196_3208, ruk:A4V00_03225, cdc:CD196_3212, thep:DYI95_010310, cdc:CD196_3197, cdc:CD196_3209, thv:ADU37_CDS17790, mhaz:BHR79_08075, cdc:CD196_1602, cdf:CD630_34300, mdi:METDI5870, cdc:CD196_3194, cdf:CD630_34350

Subsystem: Porphyrin and chlorophyll metabolism